One subsystem of AGORA 1.03 Streptococcus sp. 2_1_36FAA, a genome-scale metabolic model of Streptococcus sp. 2_1_36FAA: 178 reactions and 16 genes (part 2 of 2).

92. anteisoheptadecanoyl-CDPdiacylglycerol-serine O-phosphatidyltransferase
   CDP-1,2-dianteisoheptadecanoylglycerol (14-methyl-hexadecanoyl, anteiso-C17) + L-serine => CMP + H+ + Phosphatidylserine (14-methyl-hexadecanoyl, anteiso-C17)  (cytosol)
   Genes: 469609.3.peg.877

93. anteisoheptadecanoyl-phosphatidylserine decarboxylase
   H+ + Phosphatidylserine (14-methyl-hexadecanoyl, anteiso-C17) => CO2 + Phosphatidylethanolamine (14-methyl-hexadecanoyl, anteiso-C17)  (cytosol)
   Genes: 469609.3.peg.876

94. isotetradecanoyl-glycerol-3-phosphate O-acyltransferase
   Glycerol 3-phosphate + H+ + fa1coa,Iso-C14:0 CoA Isotetradecanoyl-CoA => 1-isotetradecanoyl-sn-glycerol 3-phosphate (12-methyl-tridecanoyl, iso-C14) + CoA  (cytosol)
   Genes: 469609.3.peg.46

95. isotetradecanoyl-1-acylglycerol-3-phosphate O-acyltransferase
   1-isotetradecanoyl-sn-glycerol 3-phosphate (12-methyl-tridecanoyl, iso-C14) + fa1coa,Iso-C14:0 CoA Isotetradecanoyl-CoA => CoA + H+ + 1,2-diisotetradecanoyl-sn-glycerol 3-phosphate (12-methyl-tridecanoyl, iso-C14)  (cytosol)
   Genes: 469609.3.peg.1555

96. isotetradecanoyl-phosphatidate cytidylyltransferase
   CTP + H+ + 1,2-diisotetradecanoyl-sn-glycerol 3-phosphate (12-methyl-tridecanoyl, iso-C14) => CDP-1,2-diisotetradecanoylglycerol (12-methyl-tridecanoyl, iso-C14) + Diphosphate  (cytosol)
   Genes: 469609.3.peg.1875

97. isotetradecanoyl-CDPdiacylglycerolsn-glycerol-3-phosphate 3-phosphatidyltransferase
   CDP-1,2-diisotetradecanoylglycerol (12-methyl-tridecanoyl, iso-C14) + Glycerol 3-phosphate => CMP + H+ + Phosphatidylglycerophosphate (12-methyltridecanoyl, iso-C14)  (cytosol)
   Genes: 469609.3.peg.30

98. isotetradecanoyl-Phosphatidylglycerophosphate phosphohydrolase
   H2O + Phosphatidylglycerophosphate (12-methyltridecanoyl, iso-C14) => Phosphatidylglycerol (12-methyltridecanoyl, iso-C14) + phosphate  (cytosol)
   Genes: 469609.3.peg.1508

99. isotetradecanoyl-CDPdiacylglycerol-serine O-phosphatidyltransferase
   CDP-1,2-diisotetradecanoylglycerol (12-methyl-tridecanoyl, iso-C14) + L-serine => CMP + H+ + Phosphatidylserine (12-methyl-tridecanoyl, iso-C14)  (cytosol)
   Genes: 469609.3.peg.877

100. isotetradecanoyl-phosphatidylserine decarboxylase
   H+ + Phosphatidylserine (12-methyl-tridecanoyl, iso-C14) => CO2 + Phosphatidylethanolamine (12-methyl-tridecanoyl, iso-C14)  (cytosol)
   Genes: 469609.3.peg.876

101. isopentadecanoyl-glycerol-3-phosphate O-acyltransferase
   Glycerol 3-phosphate + H+ + fa3coa,Iso-C15:0 CoA Isopentadecanoyl-CoA => 1-isopentadecanoyl-sn-glycerol 3-phosphate (13-methyl-tetradecanoyl, iso-C15) + CoA  (cytosol)
   Genes: 469609.3.peg.46

102. isopentadecanoyl-1-acylglycerol-3-phosphate O-acyltransferase
   1-isopentadecanoyl-sn-glycerol 3-phosphate (13-methyl-tetradecanoyl, iso-C15) + fa3coa,Iso-C15:0 CoA Isopentadecanoyl-CoA => CoA + H+ + 1,2-diisopentadecanoyl-sn-glycerol 3-phosphate (13-methyl-tetradecanoyl, iso-C15)  (cytosol)
   Genes: 469609.3.peg.1555

103. isopentadecanoyl-phosphatidate cytidylyltransferase
   CTP + H+ + 1,2-diisopentadecanoyl-sn-glycerol 3-phosphate (13-methyl-tetradecanoyl, iso-C15) => CDP-1,2-diisopentadecanoylglycerol (13-methyl-tetradecanoyl, iso-C15) + Diphosphate  (cytosol)
   Genes: 469609.3.peg.1875

104. isopentadecanoyl-CDPdiacylglycerolsn-glycerol-3-phosphate 3-phosphatidyltransferase
   CDP-1,2-diisopentadecanoylglycerol (13-methyl-tetradecanoyl, iso-C15) + Glycerol 3-phosphate => CMP + H+ + Phosphatidylglycerophosphate (13-methyltetradecanoyl, iso-C15)  (cytosol)
   Genes: 469609.3.peg.30

105. isopentadecanoyl-Phosphatidylglycerophosphate phosphohydrolase
   H2O + Phosphatidylglycerophosphate (13-methyltetradecanoyl, iso-C15) => Phosphatidylglycerol (13-methyltetradecanoyl, iso-C15) + phosphate  (cytosol)
   Genes: 469609.3.peg.1508

106. isopentadecanoyl-CDPdiacylglycerol-serine O-phosphatidyltransferase
   CDP-1,2-diisopentadecanoylglycerol (13-methyl-tetradecanoyl, iso-C15) + L-serine => CMP + H+ + Phosphatidylserine (13-methyl-tetradecanoyl, iso-C15)  (cytosol)
   Genes: 469609.3.peg.877

107. isopentadecanoyl-phosphatidylserine decarboxylase
   H+ + Phosphatidylserine (13-methyl-tetradecanoyl, iso-C15) => CO2 + Phosphatidylethanolamine (13-methyl-tetradecanoyl, iso-C15)  (cytosol)
   Genes: 469609.3.peg.876

108. isohexadecanoyl-glycerol-3-phosphate O-acyltransferase
   Glycerol 3-phosphate + H+ + fa6coa,Iso-C16:0 CoA Isohexadecanoyl-CoA => 1-isohexadecanoyl-sn-glycerol 3-phosphate (14-methyl-pentadecanoyl, iso-C16) + CoA  (cytosol)
   Genes: 469609.3.peg.46

109. isohexadecanoyl-1-acylglycerol-3-phosphate O-acyltransferase
   1-isohexadecanoyl-sn-glycerol 3-phosphate (14-methyl-pentadecanoyl, iso-C16) + fa6coa,Iso-C16:0 CoA Isohexadecanoyl-CoA => CoA + H+ + 1,2-diisohexadecanoyl-sn-glycerol 3-phosphate (14-methyl-pentadecanoyl, iso-C16)  (cytosol)
   Genes: 469609.3.peg.1555

110. isohexadecanoyl-phosphatidate cytidylyltransferase
   CTP + H+ + 1,2-diisohexadecanoyl-sn-glycerol 3-phosphate (14-methyl-pentadecanoyl, iso-C16) => CDP-1,2-diisohexadecanoylglycerol (14-methyl-pentadecanoyl, iso-C16) + Diphosphate  (cytosol)
   Genes: 469609.3.peg.1875

111. isohexadecanoyl-CDPdiacylglycerolsn-glycerol-3-phosphate 3-phosphatidyltransferase
   CDP-1,2-diisohexadecanoylglycerol (14-methyl-pentadecanoyl, iso-C16) + Glycerol 3-phosphate => CMP + H+ + Phosphatidylglycerophosphate (14-methylpentadecanoyl, iso-C16)  (cytosol)
   Genes: 469609.3.peg.30

112. isohexadecanoyl-Phosphatidylglycerophosphate phosphohydrolase
   H2O + Phosphatidylglycerophosphate (14-methylpentadecanoyl, iso-C16) => Phosphatidylglycerol (14-methylpentadecanoyl, iso-C16) + phosphate  (cytosol)
   Genes: 469609.3.peg.1508

113. isohexadecanoyl-CDPdiacylglycerol-serine O-phosphatidyltransferase
   CDP-1,2-diisohexadecanoylglycerol (14-methyl-pentadecanoyl, iso-C16) + L-serine => CMP + H+ + Phosphatidylserine (14-methyl-pentadecanoyl, iso-C16)  (cytosol)
   Genes: 469609.3.peg.877

114. isohexadecanoyl-phosphatidylserine decarboxylase
   H+ + Phosphatidylserine (14-methyl-pentadecanoyl, iso-C16) => CO2 + Phosphatidylethanolamine (14-methyl-pentadecanoyl, iso-C16)  (cytosol)
   Genes: 469609.3.peg.876

115. isoheptadecanoyl-glycerol-3-phosphate O-acyltransferase
   Glycerol 3-phosphate + fa11coa, Iso-C17:0 CoA Isoheptadecanoyl-CoA => 1-isoheptadecanoyl-sn-glycerol 3-phosphate (15-methyl-hexadecanoyl, iso-C17) + CoA  (cytosol)
   Genes: 469609.3.peg.46

116. isoheptadecanoyl-1-acylglycerol-3-phosphate O-acyltransferase
   1-isoheptadecanoyl-sn-glycerol 3-phosphate (15-methyl-hexadecanoyl, iso-C17) + fa11coa, Iso-C17:0 CoA Isoheptadecanoyl-CoA => CoA + 1,2-diisoheptadecanoyl-sn-glycerol 3-phosphate (15-methyl-hexadecanoyl, iso-C17)  (cytosol)
   Genes: 469609.3.peg.1555

117. isoheptadecanoyl-phosphatidate cytidylyltransferase
   CTP + H+ + 1,2-diisoheptadecanoyl-sn-glycerol 3-phosphate (15-methyl-hexadecanoyl, iso-C17) => CDP-1,2-diisoheptadecanoylglycerol (15-methyl-hexadecanoyl, iso-C17) + Diphosphate  (cytosol)
   Genes: 469609.3.peg.1875

118. isoheptadecanoyl-CDPdiacylglycerolsn-glycerol-3-phosphate 3-phosphatidyltransferase
   CDP-1,2-diisoheptadecanoylglycerol (15-methyl-hexadecanoyl, iso-C17) + Glycerol 3-phosphate => CMP + H+ + Phosphatidylglycerophosphate (15-methyl-hexadecanoyl, iso-C17)  (cytosol)
   Genes: 469609.3.peg.30

119. isoheptadecanoyl-Phosphatidylglycerophosphate phosphohydrolase
   H2O + Phosphatidylglycerophosphate (15-methyl-hexadecanoyl, iso-C17) => Phosphatidylglycerol (15-methyl-hexadecanoyl, iso-C17) + phosphate  (cytosol)
   Genes: 469609.3.peg.1508

120. isoheptadecanoyl-CDPdiacylglycerol-serine O-phosphatidyltransferase
   CDP-1,2-diisoheptadecanoylglycerol (15-methyl-hexadecanoyl, iso-C17) + L-serine => CMP + H+ + Phosphatidylserine (15-methyl-hexadecanoyl, iso-C17)  (cytosol)
   Genes: 469609.3.peg.877

121. isoheptadecanoyl-phosphatidylserine decarboxylase
   H+ + Phosphatidylserine (15-methyl-hexadecanoyl, iso-C17) => CO2 + Phosphatidylethanolamine (15-methyl-hexadecanoyl, iso-C17)  (cytosol)
   Genes: 469609.3.peg.876

122. Glycerol-3-Phosphate Dehydrogenase (NAD), EC 1.1.1.8, 1.1.1.94
   Glycerol 3-phosphate + NAD+ <=> Dihydroxyacetone phosphate + H+ + NADH  (cytosol)
   Genes: 469609.3.peg.176

123. glycerol-3-phosphate dehydrogenase (NADP), EC 1.1.1.94
   Glycerol 3-phosphate + NADP+ <=> Dihydroxyacetone phosphate + H+ + NADPH  (cytosol)
   Genes: 469609.3.peg.176

124. glycerol 3 phosphate oxidase, EC 1.1.3.21
   Glycerol 3-phosphate + O2 => Dihydroxyacetone phosphate + Hydrogen peroxide  (cytosol)
   Genes: 469609.3.peg.1172

125. Phosphatidylserine syntase (n-C14:0)
   CDP-1,2-ditetradecanoylglycerol + L-serine => CMP + H+ + phosphatidylserine (ditetradecanoyl, n-C14:0)  (cytosol)
   Genes: 469609.3.peg.877

126. Phosphatidylserine decarboxylase (n-C14:0)
   H+ + phosphatidylserine (ditetradecanoyl, n-C14:0) => CO2 + phosphatidylethanolamine (ditetradecanoyl, n-C14:0)  (cytosol)
   Genes: 469609.3.peg.876

127. apolipoprotein N acyl transferase
   Acetyl-CoA + H2O + 2,3,4,5-Tetrahydrodipicolinate <=> N Acetyl L 2 amino 6 oxopimelate + CoA  (cytosol)
   Genes: 469609.3.peg.170

128. diacylglycerol kinase (n-C12:0)
   1,2-Diacyl-sn-glycerol (didodecanoyl, n-C12:0) + ATP => ADP + H+ + 1,2-didodecanoyl-sn-glycerol 3-phosphate  (cytosol)
   Genes: 469609.3.peg.1092

129. diacylglycerol kinase (n-C14:0)
   1,2-Diacyl-sn-glycerol (ditetradecanoyl, n-C14:0) + ATP => ADP + H+ + 1,2-ditetradecanoyl-sn-glycerol 3-phosphate  (cytosol)
   Genes: 469609.3.peg.1092

130. diacylglycerol kinase (n-C14:1)
   1,2-Diacyl-sn-glycerol (ditetradec-7-enoyl, n-C14:1) + ATP => ADP + H+ + 1,2-ditetradec-7-enoyl-sn-glycerol 3-phosphate  (cytosol)
   Genes: 469609.3.peg.1092

131. diacylglycerol kinase (n-C16:0), EC 2.7.1.107
   1,2-Diacyl-sn-glycerol (dihexadecanoyl, n-C16:0) + ATP => ADP + H+ + 1,2-dihexadecanoyl-sn-glycerol 3-phosphate  (cytosol)
   Genes: 469609.3.peg.1092

132. diacylglycerol kinase (n-C16:1)
   1,2-Diacyl-sn-glycerol (dihexadec-9-enoyl, n-C16:1) + ATP => ADP + H+ + 1,2-dihexadec-9-enoyl-sn-glycerol 3-phosphate  (cytosol)
   Genes: 469609.3.peg.1092

133. diacylglycerol kinase (n-C18:0)
   1,2-Diacyl-sn-glycerol (dioctadecanoyl, n-C18:0) + ATP => ADP + H+ + 1,2-dioctadecanoyl-sn-glycerol 3-phosphate  (cytosol)
   Genes: 469609.3.peg.1092

134. diacylglycerol kinase (n-C18:1)
   1,2-Diacyl-sn-glycerol (dioctadec-11-enoyl, n-C18:1) + ATP => ADP + H+ + 1,2-dioctadec-11-enoyl-sn-glycerol 3-phosphate  (cytosol)
   Genes: 469609.3.peg.1092

135. Glycerophosphodiester Phosphodiesterase (Glycerophosphocholine), EC 3.1.4.2, 3.1.4.46
   sn-Glycero-3-phosphocholine + H2O => Choline + Glycerol 3-phosphate + H+  (cytosol)
   Genes: 469609.3.peg.243

136. anteisoheptadecanoyl-Diacylglycerol kinase
   1,2-Dianteisoheptadecanoyl-sn-glycerol + ATP => ADP + H+ + 1,2-dianteisoheptadecanoyl-sn-glycerol 3-phosphate (14-methyl-hexadecanoyl, anteiso-C17)  (cytosol)
   Genes: 469609.3.peg.1092

137. anteisopentadecanoyl-Diacylglycerol kinase
   1,2-Dianteisopentadecanoyl-sn-glycerol + ATP => ADP + H+ + 1,2-dianteisopentadecanoyl-sn-glycerol 3-phosphate (12-methyl-tetradecanoyl, anteiso-C15)  (cytosol)
   Genes: 469609.3.peg.1092

138. isoheptadecanoyl-Diacylglycerol kinase
   1,2-Diisoheptadecanoyl-sn-glycerol + ATP => ADP + H+ + 1,2-diisoheptadecanoyl-sn-glycerol 3-phosphate (15-methyl-hexadecanoyl, iso-C17)  (cytosol)
   Genes: 469609.3.peg.1092

139. isohexadecanoyl-Diacylglycerol kinase
   1,2-Diisohexadecanoyl-sn-glycerol + ATP => ADP + H+ + 1,2-diisohexadecanoyl-sn-glycerol 3-phosphate (14-methyl-pentadecanoyl, iso-C16)  (cytosol)
   Genes: 469609.3.peg.1092

140. isopentadecanoyl-Diacylglycerol kinase
   1,2-Diisopentadecanoyl-sn-glycerol + ATP => ADP + H+ + 1,2-diisopentadecanoyl-sn-glycerol 3-phosphate (13-methyl-tetradecanoyl, iso-C15)  (cytosol)
   Genes: 469609.3.peg.1092

141. isotetradecanoyl-Diacylglycerol kinase
   1,2-Diisotetradecanoyl-sn-glycerol + ATP => ADP + H+ + 1,2-diisotetradecanoyl-sn-glycerol 3-phosphate (12-methyl-tridecanoyl, iso-C14)  (cytosol)
   Genes: 469609.3.peg.1092

142. Lysophospholipase L1 (2-acylglycerophosphoethanolamine, n-C12:0)
   1-Acyl-sn-glycero-3-phosphoethanolamine (n-C12:0) + H2O => laurate + sn-Glycero-3-phosphoethanolamine + H+  (cytosol)
   Genes: 469609.3.peg.353

143. Glycerophosphodiester phosphodiesterase (Glycerophosphoethanolamine), EC 3.1.4.2, 3.1.4.46
   sn-Glycero-3-phosphoethanolamine + H2O => Ethanolamine + Glycerol 3-phosphate + H+  (cytosol)
   Genes: 469609.3.peg.243

144. Lysophospholipase L1 (2-acylglycerophosphoethanolamine, n-C14:0)
   1-Acyl-sn-glycero-3-phosphoethanolamine (n-C14:0) + H2O => sn-Glycero-3-phosphoethanolamine + H+ + tetradecanoate (n-C14:0)  (cytosol)
   Genes: 469609.3.peg.353

145. Lysophospholipase L1 (2-acylglycerophosphoethanolamine, n-C14:1)
   1-Acyl-sn-glycero-3-phosphoethanolamine (n-C14:1) + H2O => sn-Glycero-3-phosphoethanolamine + H+ + tetradecenoate (n-C14:1)  (cytosol)
   Genes: 469609.3.peg.353

146. Lysophospholipase L1 (2-acylglycerophosphoethanolamine, n-C16:0)
   1-Acyl-sn-glycero-3-phosphoethanolamine (n-C16:0) + H2O => sn-Glycero-3-phosphoethanolamine + H+ + Hexadecanoate (n-C16:0)  (cytosol)
   Genes: 469609.3.peg.353

147. Lysophospholipase L1 (2-acylglycerophosphoethanolamine, n-C16:1)
   1-Acyl-sn-glycero-3-phosphoethanolamine (n-C16:1) + H2O => sn-Glycero-3-phosphoethanolamine + H+ + Hexadecenoate (n-C16:1)  (cytosol)
   Genes: 469609.3.peg.353

148. Lysophospholipase L1 (2-acylglycerophosphoethanolamine, n-C18:0)
   1-Acyl-sn-glycero-3-phosphoethanolamine (n-C18:0) + H2O => sn-Glycero-3-phosphoethanolamine + H+ + octadecanoate (n-C18:0)  (cytosol)
   Genes: 469609.3.peg.353

149. Lysophospholipase L1 (2-acylglycerophosphoethanolamine, n-C18:1)
   1-Acyl-sn-glycero-3-phosphoethanolamine (n-C18:1) + H2O => sn-Glycero-3-phosphoethanolamine + H+ + octadecenoate (n-C18:1)  (cytosol)
   Genes: 469609.3.peg.353

150. Lysophospholipase L1 (2-acylglycerophosphoglycerol, n-C12:0)
   1-Acyl-sn-glycero-3-phosphoglycerol (n-C12:0) + H2O => laurate + Glycerophosphoglycerol + H+  (cytosol)
   Genes: 469609.3.peg.353

151. Glycerophosphodiester phosphodiesterase (Glycerophosphoglycerol), EC 3.1.4.46
   Glycerophosphoglycerol + H2O => Glycerol 3-phosphate + Glycerol + H+  (cytosol)
   Genes: 469609.3.peg.243

152. Lysophospholipase L1 (2-acylglycerophosphoglycerol, n-C14:0)
   1-Acyl-sn-glycero-3-phosphoglycerol (n-C14:0) + H2O => Glycerophosphoglycerol + H+ + tetradecanoate (n-C14:0)  (cytosol)
   Genes: 469609.3.peg.353

153. Lysophospholipase L1 (2-acylglycerophosphoglycerol, n-C14:1)
   1-Acyl-sn-glycero-3-phosphoglycerol (n-C14:1) + H2O => Glycerophosphoglycerol + H+ + tetradecenoate (n-C14:1)  (cytosol)
   Genes: 469609.3.peg.353

154. Lysophospholipase L1 (2-acylglycerophosphoglycerol, n-C16:0)
   1-Acyl-sn-glycero-3-phosphoglycerol (n-C16:0) + H2O => Glycerophosphoglycerol + H+ + Hexadecanoate (n-C16:0)  (cytosol)
   Genes: 469609.3.peg.353

155. Lysophospholipase L1 (2-acylglycerophosphoglycerol, n-C16:1)
   1-Acyl-sn-glycero-3-phosphoglycerol (n-C16:1) + H2O => Glycerophosphoglycerol + H+ + Hexadecenoate (n-C16:1)  (cytosol)
   Genes: 469609.3.peg.353

156. Lysophospholipase L1 (2-acylglycerophosphoglycerol, n-C18:0)
   1-Acyl-sn-glycero-3-phosphoglycerol (n-C18:0) + H2O => Glycerophosphoglycerol + H+ + octadecanoate (n-C18:0)  (cytosol)
   Genes: 469609.3.peg.353

157. Lysophospholipase L1 (2-acylglycerophosphoglycerol, n-C18:1)
   1-Acyl-sn-glycero-3-phosphoglycerol (n-C18:1) + H2O => Glycerophosphoglycerol + H+ + octadecenoate (n-C18:1)  (cytosol)
   Genes: 469609.3.peg.353

158. Lysophospholipase L2 (2-acylglycerophosphotidate, n-C12:0), EC 3.1.1.5
   2-dodecanoyl-sn-glycerol 3-phosphate + H2O => laurate + Glycerol 3-phosphate + 2 H+  (cytosol)
   Genes: 469609.3.peg.353

159. Lysophospholipase L2 (2-acylglycerophosphotidate, n-C14:0), EC 3.1.1.5
   2-tetradecanoyl-sn-glycerol 3-phosphate + H2O => Glycerol 3-phosphate + 2 H+ + tetradecanoate (n-C14:0)  (cytosol)
   Genes: 469609.3.peg.353

160. Lysophospholipase L2 (2-acylglycerophosphotidate, n-C14:1), EC 3.1.1.5
   2-tetradec-7-enoyl-sn-glycerol 3-phosphate + H2O => Glycerol 3-phosphate + 2 H+ + tetradecenoate (n-C14:1)  (cytosol)
   Genes: 469609.3.peg.353

161. Lysophospholipase L2 (2-acylglycerophosphotidate, n-C16:0), EC 3.1.1.5
   2-hexadecanoyl-sn-glycerol 3-phosphate + H2O => Glycerol 3-phosphate + 2 H+ + Hexadecanoate (n-C16:0)  (cytosol)
   Genes: 469609.3.peg.353

162. Lysophospholipase L2 (2-acylglycerophosphotidate, n-C16:1)
   2-hexadec-9-enoyl-sn-glycerol 3-phosphate + H2O => Glycerol 3-phosphate + 2 H+ + Hexadecenoate (n-C16:1)  (cytosol)
   Genes: 469609.3.peg.353

163. Lysophospholipase L2 (2-acylglycerophosphotidate, n-C18:0), EC 3.1.1.5
   2-octadecanoyl-sn-glycerol 3-phosphate + H2O => Glycerol 3-phosphate + 2 H+ + octadecanoate (n-C18:0)  (cytosol)
   Genes: 469609.3.peg.353

164. Lysophospholipase L2 (2-acylglycerophosphotidate, n-C18:1)
   2-octadec-11-enoyl-sn-glycerol 3-phosphate + H2O => Glycerol 3-phosphate + 2 H+ + octadecenoate (n-C18:1)  (cytosol)
   Genes: 469609.3.peg.353

165. Lysophospholipase L2 (2-acylglycerophosphoethanolamine, n-C12:0)
   2-Acyl-sn-glycero-3-phosphoethanolamine (n-C12:0) + H2O => laurate + sn-Glycero-3-phosphoethanolamine + H+  (cytosol)
   Genes: 469609.3.peg.353

166. Lysophospholipase L2 (2-acylglycerophosphoethanolamine, n-C14:0)
   2-Acyl-sn-glycero-3-phosphoethanolamine (n-C14:0) + H2O => sn-Glycero-3-phosphoethanolamine + H+ + tetradecanoate (n-C14:0)  (cytosol)
   Genes: 469609.3.peg.353

167. Lysophospholipase L2 (2-acylglycerophosphoethanolamine, n-C14:1)
   2-Acyl-sn-glycero-3-phosphoethanolamine (n-C14:1) + H2O => sn-Glycero-3-phosphoethanolamine + H+ + tetradecenoate (n-C14:1)  (cytosol)
   Genes: 469609.3.peg.353

168. Lysophospholipase L2 (2-acylglycerophosphoethanolamine, n-C16:0), EC 3.1.1.5
   2-Acyl-sn-glycero-3-phosphoethanolamine (n-C16:0) + H2O => sn-Glycero-3-phosphoethanolamine + H+ + Hexadecanoate (n-C16:0)  (cytosol)
   Genes: 469609.3.peg.353

169. Lysophospholipase L2 (2-acylglycerophosphoethanolamine, n-C16:1)
   2-Acyl-sn-glycero-3-phosphoethanolamine (n-C16:1) + H2O => sn-Glycero-3-phosphoethanolamine + H+ + Hexadecenoate (n-C16:1)  (cytosol)
   Genes: 469609.3.peg.353

170. Lysophospholipase L2 (2-acylglycerophosphoethanolamine, n-C18:0), EC 3.1.1.5
   2-Acyl-sn-glycero-3-phosphoethanolamine (n-C18:0) + H2O => sn-Glycero-3-phosphoethanolamine + H+ + octadecanoate (n-C18:0)  (cytosol)
   Genes: 469609.3.peg.353

171. Lysophospholipase L2 (2-acylglycerophosphoethanolamine, n-C18:1)
   2-Acyl-sn-glycero-3-phosphoethanolamine (n-C18:1) + H2O => sn-Glycero-3-phosphoethanolamine + H+ + octadecenoate (n-C18:1)  (cytosol)
   Genes: 469609.3.peg.353

172. Lysophospholipase L2 (2-acylglycerophosphoglycerol, n-C12:0)
   2-Acyl-sn-glycero-3-phosphoglycerol (n-C12:0) + H2O => laurate + Glycerophosphoglycerol + H+  (cytosol)
   Genes: 469609.3.peg.353

173. Lysophospholipase L2 (2-acylglycerophosphoglycerol, n-C14:0)
   2-Acyl-sn-glycero-3-phosphoglycerol (n-C14:0) + H2O => Glycerophosphoglycerol + H+ + tetradecanoate (n-C14:0)  (cytosol)
   Genes: 469609.3.peg.353

174. Lysophospholipase L2 (2-acylglycerophosphoglycerol, n-C14:1)
   2-Acyl-sn-glycero-3-phosphoglycerol (n-C14:1) + H2O => Glycerophosphoglycerol + H+ + tetradecenoate (n-C14:1)  (cytosol)
   Genes: 469609.3.peg.353

175. Lysophospholipase L2 (2-acylglycerophosphoglycerol, n-C16:0)
   2-Acyl-sn-glycero-3-phosphoglycerol (n-C16:0) + H2O => Glycerophosphoglycerol + H+ + Hexadecanoate (n-C16:0)  (cytosol)
   Genes: 469609.3.peg.353

176. Lysophospholipase L2 (2-acylglycerophosphoglycerol, n-C16:1)
   2-Acyl-sn-glycero-3-phosphoglycerol (n-C16:1) + H2O => Glycerophosphoglycerol + H+ + Hexadecenoate (n-C16:1)  (cytosol)
   Genes: 469609.3.peg.353

177. Lysophospholipase L2 (2-acylglycerophosphoglycerol, n-C18:0)
   2-Acyl-sn-glycero-3-phosphoglycerol (n-C18:0) + H2O => Glycerophosphoglycerol + H+ + octadecanoate (n-C18:0)  (cytosol)
   Genes: 469609.3.peg.353

178. Lysophospholipase L2 (2-acylglycerophosphoglycerol, n-C18:1)
   2-Acyl-sn-glycero-3-phosphoglycerol (n-C18:1) + H2O => Glycerophosphoglycerol + H+ + octadecenoate (n-C18:1)  (cytosol)
   Genes: 469609.3.peg.353

Subsystem: Glycerophospholipid metabolism